455434.6 (emmamglass/PATHGENN): Cysteine and methionine metabolism
Organism: Treponema pallidum subsp. pallidum SS14
10 reactions and 6 genes.
The model file names no subsystems; reactions are grouped by the subsystem or pathway that their identifiers have in BiGG, VMH, KEGG or MetaCyc, so a group may be only a fragment of its pathway.
The model names genes by KEGG entries, such as cbi:CLJ_B0032. These are probably homologs, not this organism's own genes.

1. L-Methionine methanethiol-lyase (deaminating), EC 4.4.1.11
   L-Methionine + H2O => NH3 + 2-Oxobutyrate + MTTL  (cytosol)
   Genes: cbi:CLJ_B0032

2. Methionine Adenosyltransferase, EC 2.5.1.6
   H2O + ATP + L-Methionine => Phosphate + PPi + S-Adenosyl-L-methionine + H+  (cytosol)
   Genes: tpa:TP_0794

3. DNA (cytosine-5-)-methyltransferase, EC 2.1.1.37
   DNA cytosine + S-Adenosyl-L-methionine <=> DNA 5-methylcytosine + S-Adenosyl-homocysteine + H+  (cytosol)
   Genes: dsw:QR90_05065 or echg:FY206_05140

4. S-Adenosyl-L-homocysteine homocysteinylribohydrolase, EC 3.2.2.9
   H2O + S-Adenosyl-homocysteine <=> S-Ribosylhomocysteine + Adenine  (cytosol)
   Genes: tpa:TP_0170

5. 5'-methylthioadenosine nucleosidase, EC 3.2.2.16, 3.2.2.9
   5-Methylthioadenosine + H2O <=> 5-Methylthio-D-ribose + Adenine  (cytosol)
   Genes: tpa:TP_0170

6. 3-Mercaptopyruvate:cyanide sulfurtransferase, EC 2.8.1.2
   Sulfite + Mercaptopyruvate <=> H2S2O3 + Pyruvate  (cytosol)

7. L-Cysteate:2-oxoglutarate aminotransferase, EC 2.6.1.1
   L-Cysteate + 2-Oxoglutarate <=> 3-Sulfopyruvate + L-Glutamate  (cytosol)
   Genes: tpu:TPADAL_0223

8. 3-Sulfino-L-Alanine:2-Oxoglutarate Aminotransferase, EC 2.6.1.1
   3-Sulfinoalanine + 2-Oxoglutarate <=> 3-Sulfinopyruvate + L-Glutamate  (cytosol)
   Genes: tpu:TPADAL_0223

9. CGT, EC 2.6.1.1, 2.6.1.3
   Mercaptopyruvate + L-Glutamate <=> L-Cysteine + 2-Oxoglutarate  (cytosol)
   Genes: tpu:TPADAL_0223

10. L-Cysteine Hydrogen-Sulfide-Lyase (Deaminating; Pyruvate-Forming), EC 4.1.99.1, 4.4.1.1, 4.4.1.28
   H2O + L-Cysteine => NH3 + Pyruvate + H+ + H2S  (cytosol)